Escherichia coli str. K-12 substr. MG1655 merged with RP_model_1_1 (brsynth/rptools): kegg:Glycerolipid metabolism
Organism: Escherichia coli K-12
6 reactions and 6 genes.
The model file names no subsystems; reactions are grouped by the subsystem or pathway that their identifiers have in BiGG, VMH, KEGG or MetaCyc, so a group may be only a fragment of its pathway.

- D-glycerate + ATP => H(+) + 3-phospho-D-glycerate + ADP in the cytoplasm. R4ED37718 (EC 2.7.1.31), encoded by GLXK2_ECOLI.
- H(+) + NADH + D-glyceraldehyde <=> NAD(+) + glycerol in the cytoplasm. RE311AD49 (EC 1.1.1.21, 1.1.1.72), encoded by FRMA_ECOLI.
- ATP + glycerol => H(+) + sn-glycerol 3-phosphate + ADP in the cytoplasm. R923AD9F1 (EC 2.7.1.30), encoded by GLPK_ECOLI.
- H2O + sn-glycerol 3-phosphate => glycerol + phosphate in the cytoplasm. RC21A0F47 (EC 3.1.3.2, 3.1.3.21, 3.1.3.25, 3.1.3.29), encoded by SUPH_ECOLI.
- NAD(+) + glycerol => H(+) + NADH + dihydroxyacetone in the cytoplasm. RF8D2DD68 (EC 1.1.1.6), encoded by GLDA_ECOLI.
- D-glycerate + ATP => H(+) + 2-phospho-D-glycerate + ADP in the cytoplasm. RE5F8030E (EC 2.7.1.165, 2.7.1.31), encoded by GLXK1_ECOLI.

Genes: GLXK2_ECOLI, GLPK_ECOLI, SUPH_ECOLI, FRMA_ECOLI, GLXK1_ECOLI, GLDA_ECOLI